One subsystem of AGORA2 Escherichia coli MP021017 5, a genome-scale metabolic model of Escherichia coli MP021017 5, version 2.01: 22 reactions and 40 genes.

1. aspartate kinase, irreversible
   L-aspartate + ATP → 4-Phospho-L-aspartate + ADP  (cytosol)
   Genes: 1116061.3.39.peg or 1116061.3.4438.peg or 1116061.3.4514.peg

2. aspartate-semialdehyde dehydrogenase, EC 1.2.1.11
   L-Aspartate 4-semialdehyde + NADP+ + phosphate ⇌ 4-Phospho-L-aspartate + H+ + NADPH  (cytosol)
   Genes: 1116061.3.2623_2.peg or 1116061.3.3846_2.peg
   MetaNetX MNXR832

3. choline dehydrogenase, EC 1.1.1.-, 1.1.1.1
   Choline + NAD+ → betaine aldehyde + H+ + NADH  (cytosol)
   Genes: (WP_001408353.1 or ECMP0210175_RS01230) or (ECMP0210175_RS08110 or WP_001058802.1 or ECMP0210175_RS20120 or WP_032197787.1 or ECMP0210175_RS01305 or ECMP0210175_RS23835 or ECMP0210175_RS06945)
   Rhea 33054; KEGG R08557; MetaNetX MNXR96697

4. betaine-aldehyde dehydrogenase, EC 1.2.1.8
   betaine aldehyde + H2O + NAD+ → glycine betaine + 2 H+ + NADH  (cytosol)
   Genes: ECMP0210175_RS01235
   Rhea 15308; KEGG R02565; MetaNetX MNXR96237

5. betaine-aldehyde dehydrogenase, EC 1.2.1.8
   betaine aldehyde + H2O + NADP+ → glycine betaine + 2 H+ + NADPH  (cytosol)
   Genes: ECMP0210175_RS01235
   Rhea 30070; KEGG R02566; MetaNetX MNXR96238

6. homoserine dehydrogenase (NADH), EC 1.1.1.3
   L-homoserine + NAD+ ⇌ L-Aspartate 4-semialdehyde + H+ + NADH  (cytosol)
   Genes: 1116061.3.39_1.peg or 1116061.3.4438_1.peg
   MetaNetX MNXR3044

7. homoserine dehydrogenase (NADPH), EC 1.1.1.3
   L-homoserine + NADP+ ⇌ L-Aspartate 4-semialdehyde + H+ + NADPH  (cytosol)
   Genes: 1116061.3.39.peg or 1116061.3.4438.peg
   MetaNetX MNXR3045

8. homoserine kinase, EC 2.7.1.39
   ATP + L-homoserine → ADP + H+ + O-phosphonato-L-homoserine(2-)  (cytosol)
   Genes: 1116061.3.40_6.peg
   Rhea 13988; KEGG R01771; MetaNetX MNXR100737

9. Threonine Synthase, EC 4.2.3.1
   H2O + O-phosphonato-L-homoserine(2-) → phosphate + L-threonine  (cytosol)
   Genes: 1116061.3.41.peg
   KEGG R01466; MetaNetX MNXR104846

10. Threonine aldolase
   L-threonine → Acetaldehyde + Glycine  (cytosol)
   Genes: 1116061.3.931.peg

11. glycine-cleavage complex, EC 1.4.4.2
   Glycine + H+ + Lipoylprotein → S-Aminomethyldihydrolipoylprotein + CO2  (cytosol)
   Genes: ECMP0210175_RS16220
   MetaNetX MNXR55549

12. glycine cleavage complex, EC 2.1.2.10
   S-Aminomethyldihydrolipoylprotein + 5,6,7,8-Tetrahydrofolate → Dihydrolipolprotein + 5,10-Methylenetetrahydrofolate + Ammonium  (cytosol)
   Genes: (ECMP0210175_RS16230 and ECMP0210175_RS16225) or (WP_001028614.1 or ECMP0210175_RS13700)
   MetaNetX MNXR82977

13. glycine-cleavage complex, EC 1.8.1.4
   Dihydrolipolprotein + NAD+ → H+ + Lipoylprotein + NADH  (cytosol)
   Genes: ECMP0210175_RS00790 or (ECMP0210175_RS16225 and ECMP0210175_RS16220) or (unknown gene and ECMP0210175_RS16225 and unknown gene)
   MetaNetX MNXR2572

14. Glycine Hydroxymethyltransferase, Reversible, EC 2.1.2.1
   L-serine + 5,6,7,8-Tetrahydrofolate ⇌ Glycine + H2O + 5,10-Methylenetetrahydrofolate  (cytosol)
   Genes: 1116061.3.2804.peg
   Rhea 15484; KEGG R00945; MetaNetX MNXR100142

15. glycine C-acetyltransferase, EC 2.3.1.29
   Acetyl-CoA + Glycine ⇌ L-2-amino-3-oxobutanoic acid + CoA  (cytosol)
   Genes: 1116061.3.3375_5.peg or 1116061.3.4062_4.peg
   MetaNetX MNXR69171

16. L-threonine dehydrogenase, EC 1.1.1.103
   NAD+ + L-threonine → L-2-amino-3-oxobutanoic acid + H+ + NADH  (cytosol)
   Genes: 1116061.3.4061.peg
   MetaNetX MNXR69968

17. L-Threonine Deaminase, EC 4.3.1.19
   L-threonine → 2-Oxobutanoate + Ammonium  (cytosol)
   Genes: 1116061.3.3520_2.peg or 1116061.3.4251_3.peg
   KEGG R00996; MetaNetX MNXR104714

18. O-carbamoyl-L-serine ammonia-lyase (decarboxylating; pyruvate-forming)
   H2O + H+ + O-Carbamoyl-L-serine ⇌ CO2 + 2 Ammonium + Pyruvate  (cytosol)
   Genes: WP_024171885.1 or WP_001687964.1 or WP_001410988.1

19. 3-Phospho-D-glycerateNAD+ 2-oxidoreductase, EC 1.1.1.95
   3-Phospho-D-glycerate + NAD+ ⇌ 3-phosphonatooxypyruvate(3-) + H+ + NADH  (cytosol)
   Genes: 1116061.3.3230.peg
   MetaNetX MNXR4184

20. Phosphoserine Transaminase, EC 2.6.1.52
   3-phosphonatooxypyruvate(3-) + L-glutamate → 2-Oxoglutarate + O-Phospho-L-serine  (cytosol)
   Genes: 1116061.3.970_2.peg
   Rhea 14332; KEGG R04173; MetaNetX MNXR103225

21. Phosphoserine Phosphatase (L-Serine), EC 3.1.3.3
   H2O + O-Phospho-L-serine → phosphate + L-serine  (cytosol)
   Genes: 1116061.3.22_4.peg
   Rhea 21211; KEGG R00582; MetaNetX MNXR103260

22. d_Serine deaminase, EC 4.3.1.18
   D-serine → Ammonium + Pyruvate  (cytosol)
   Genes: ECMP0210175_RS13350 or WP_001685268.1
   MetaNetX MNXR84189

Genes: 1116061.3.2623_2.peg, 1116061.3.3846_2.peg, 1116061.3.39.peg, 1116061.3.4438.peg, 1116061.3.4514.peg, ECMP0210175_RS01235, WP_001408353.1, ECMP0210175_RS01230, ECMP0210175_RS08110, WP_001058802.1, ECMP0210175_RS20120, WP_032197787.1, ECMP0210175_RS01305, ECMP0210175_RS23835, ECMP0210175_RS06945, ECMP0210175_RS16220, ECMP0210175_RS16230, ECMP0210175_RS16225, WP_001028614.1, ECMP0210175_RS13700, ECMP0210175_RS00790, 1116061.3.2804.peg, 1116061.3.3375_5.peg, 1116061.3.4062_4.peg, 1116061.3.39_1.peg, 1116061.3.4438_1.peg, 1116061.3.40_6.peg, WP_024171885.1, WP_001687964.1, WP_001410988.1, 1116061.3.3230.peg, 1116061.3.970_2.peg, 1116061.3.22_4.peg, ECMP0210175_RS13350, WP_001685268.1, 1116061.3.931.peg, 1116061.3.4061.peg, 1116061.3.3520_2.peg, 1116061.3.4251_3.peg, 1116061.3.41.peg

Subsystem: Glycine, serine, alanine, and threonine metabolism